Purine catabolism in Staphylococcus epidermidis NIHLM067
Subsystem of AGORA2 Staphylococcus epidermidis NIHLM067, a genome-scale metabolic model of Staphylococcus epidermidis NIHLM067, version 2.01. It holds 13 reactions and 15 genes.

reaction | equation | compartment | EC | gene rule | PMID
5AIZCDC: 5aizc decarboxylase | 5-amino-1-(5-phospho-D-ribosyl)imidazole-4-carboxylate + proton -> 5-amino-1-(5-phospho-D-ribosyl)imidazole + Carbon dioxide | cytosol | 4.1.1.21 | (HMPREF9991_RS01810 and HMPREF9991_RS01815) or HMPREF9991_RS01815 or HMPREF9991_RS01810 | -
5HISAH: 5-Hydroxyisourate amidohydrolase | 5-Hydroxyisourate + Water <-> 5-Hydroxy-2-oxo-4-ureido-2,5-dihydro-1H-imidazole-5-carboxylate + proton | cytosol | - | HMPREF9991_RS06340 or EQW00_RS08235 [WP_001830129.1] | -
ADNUC: adenosine hydrolase | Adenosine + Water -> Adenine + D-ribose | cytosol | 3.2.2.8 | HMPREF9991_RS01775 | -
PUNP2: Purine-Nucleoside Phosphorylase (Deoxyadenosine) | 2-deoxyadenosine + hydrogenphosphate <-> 2-Deoxy-D-ribose 1-phosphate + Adenine | cytosol | 2.4.2.1 | HMPREF9991_RS02155 or WP_002440540.1 | -
PUNP4: Purine-Nucleoside Phosphorylase (Deoxyguanosine) | Deoxyguanosine + hydrogenphosphate <-> 2-Deoxy-D-ribose 1-phosphate + Guanine | cytosol | 2.4.2.1, 2.4.2.4 | HMPREF9991_RS02155 or WP_002440540.1 | -
PUNP6: Purine-Nucleoside Phosphorylase (Deoxyinosine) | Deoxyinosine + hydrogenphosphate <-> 2-Deoxy-D-ribose 1-phosphate + Hypoxanthine | cytosol | 2.4.2.1, 2.4.2.4 | HMPREF9991_RS02155 or WP_002440540.1 | -
PUNP5: Purine-Nucleoside Phosphorylase (Inosine) | Inosine + hydrogenphosphate <-> Hypoxanthine + alpha-D-Ribose 1-phosphate | cytosol | 2.4.2.1, 2.4.2.15 | HMPREF9991_RS02155 or WP_002440540.1 | -
PNSDOPRT: Purine nucleoside:orthophosphate ribosyltransferase | Nebularine + hydrogenphosphate <-> Purine + alpha-D-Ribose 1-phosphate | cytosol | - | WP_002440540.1 | -
PUNP3: Purine-Nucleoside Phosphorylase (Guanosine) | Guanosine + hydrogenphosphate <-> Guanine + alpha-D-Ribose 1-phosphate | cytosol | 2.4.2.1, 2.4.2.15 | HMPREF9991_RS02155 or WP_002440540.1 | -
URNRT: Urate-3-ribonucleoside:orthophosphate D-ribosyltransferase | hydrogenphosphate + Urate-3-ribonucleoside <-> alpha-D-Ribose 1-phosphate + Urate | cytosol | - | HMPREF9991_RS02165 or WP_002440546.1 | -
ALLTAH: Allantoate amidinohydrolase | allantoate + Water <-> (-)-Ureidoglycolate + Urea | cytosol | 3.5.3.4 | hutG [WP_001831441.1] | -
XPPT: xanthine phosphoribosyltransferase | 5-Phospho-alpha-D-ribose 1-diphosphate + Xanthine -> Diphosphate + Xanthosine 5-phosphate | cytosol | 2.4.2.22, 2.4.2.8 | 979203.3.1167.peg | -
XPPTr: Xanthine phosphoribosyltransferase, reversible | Diphosphate + Xanthosine 5-phosphate <-> 5-Phospho-alpha-D-ribose 1-diphosphate + Xanthine | cytosol | 2.4.2.22, 2.4.2.8 | (HMPREF9991_RS01115 or hpt [WP_001832216.1]) or (xpt [WP_001829410.1] or HMPREF9991_RS05525) | -

Genes: HMPREF9991_RS01810, HMPREF9991_RS01815, HMPREF9991_RS06340, EQW00_RS08235, HMPREF9991_RS01775, hutG, WP_002440540.1, HMPREF9991_RS02155, HMPREF9991_RS02165, WP_002440546.1, 979203.3.1167.peg, HMPREF9991_RS01115, hpt, xpt, HMPREF9991_RS05525